One subsystem of AGORA2 Lachnoanaerobaculum saburreum DSM 3986, a genome-scale metabolic model of Lachnoanaerobaculum saburreum DSM 3986, version 2.01: 16 reactions and 26 genes.
Reactions are grouped by the subsystem they have in other AGORA2 strains.

1. 5-Aminopentanoate:lipoate oxidoreductase (cyclizing), EC 1.4.1.12, 1.21.4.1
   5-Aminopentanoate + Lipoate <-> dihydrolipoate + H+ + D-proline  (cytoplasm)
   Genes: HMPREF0381_RS04555 or HMPREF0381_RS04545 or HMPREF0381_RS04560 or HMPREF0381_RS04560 or HMPREF0381_RS04545

2. 5-deoxyadenosine nuclosidase
   5-Deoxyadenosine + H2O -> 5-deoxyribose + Adenine  (cytoplasm)

3. acetylornithine transaminase, EC 2.6.1.11
   N(2)-acetyl-L-ornithine + 2-Oxoglutarate <-> 2-acetamido-5-oxopentanoate + L-glutamate  (cytoplasm)
   Genes: HMPREF0381_RS02805

4. glutamate 5-kinase, EC 2.7.2.11
   ATP + L-glutamate -> ADP + L-Glutamate 5-phosphate  (cytoplasm)
   Genes: HMPREF0381_RS06700

5. Glutamate-5-semialdehyde dehydrogenase, reversible, EC 1.2.1.41
   L-Glutamate 5-phosphate + H+ + NADPH <-> L-Glutamate 5-semialdehyde + NADP+ + phosphate  (cytoplasm)
   Genes: HMPREF0381_RS04745

6. ornithine transacetylase, EC 2.3.1.35
   N(2)-acetyl-L-ornithine + L-glutamate <-> N-acetyl-L-glutamate(2-) + Ornithine  (cytoplasm)
   Genes: HMPREF0381_RS02795

7. acetylglutamate kinase, EC 2.7.2.8
   N-acetyl-L-glutamate(2-) + ATP -> N-acetyl-L-gamma-glutamyl phosphate(3-) + ADP  (cytoplasm)
   Genes: HMPREF0381_RS02800

8. Carbamate kinase
   ATP + CO2 + Ammonium -> ADP + Carbamoyl phosphate + 2 H+  (cytoplasm)
   Genes: HMPREF0381_RS12215

9. L-Erythro-4-Hydroxyglutamate:2-Oxoglutarate Aminotransferase, EC 2.6.1.1
   2-Oxoglutarate + erythro-4-hydroxy-L-glutamate(1-) -> 4-hydroxy-2-oxoglutarate(2-) + L-glutamate  (cytoplasm)
   Genes: HMPREF0381_RS13910 or HMPREF0381_RS10480 or HMPREF0381_RS12050 or HMPREF0381_RS07365

10. 2-dehydro-3-deoxy-phosphogluconate aldolase, EC 4.1.2.14
   4-hydroxy-2-oxoglutarate(2-) <-> glyoxylate + Pyruvate  (cytoplasm)
   Genes: HMPREF0381_RS04300 and HMPREF0381_RS04300

11. methylthioadenosine nucleosidase, EC 3.2.2.16
   5-Methylthioadenosine + H2O -> 5-Methylthio-D-ribose + Adenine  (cytoplasm)
   Genes: HMPREF0381_RS02395 and HMPREF0381_RS02395

12. 5-methylthioribose kinase, EC 2.7.1.100
   5-Methylthio-D-ribose + ATP -> 5-Methylthio-5-deoxy-D-ribose 1-phosphate + ADP + H+  (cytoplasm)
   Genes: HMPREF0381_RS02470

13. 5-Methylthioribose-1-Phosphate Isomerase, EC 5.3.1.23
   5-Methylthio-5-deoxy-D-ribose 1-phosphate <-> 5-Methylthio-5-deoxy-D-ribulose 1-phosphate  (cytoplasm)
   Genes: HMPREF0381_RS02475

14. L-ProlineNADP+ 5-oxidoreductase, EC 1.5.1.2
   NADP+ + L-proline <-> 1-Pyrroline-5-carboxylate + 2 H+ + NADPH  (cytoplasm)
   Genes: HMPREF0381_RS05450 or HMPREF0381_RS06600

15. L-ProlineNAD+ 5-Oxidoreductase, EC 1.5.1.2, 1.5.99.8
   NAD+ + L-proline -> 1-Pyrroline-5-carboxylate + 2 H+ + NADH  (cytoplasm)
   Genes: HMPREF0381_RS06600 or HMPREF0381_RS05450

16. urease, EC 3.5.1.5
   H2O + 2 H+ + Urea -> CO2 + 2 Ammonium  (cytoplasm)
   Genes: (HMPREF0381_RS03380 and HMPREF0381_RS03385 and HMPREF0381_RS03375) or (HMPREF0381_RS03405 and HMPREF0381_RS03390 and HMPREF0381_RS03395 and HMPREF0381_RS03400)

Subsystem: Arginine and proline metabolism